AGORA2 Streptococcus mutans DSM 20523: Flavonoid, isoflavonoid, and polyphenol metabolism
Organism: Streptococcus mutans DSM 20523
15 reactions and 12 genes.

reaction | equation | compartment | EC | gene rule | PMID
S-Adenosyl-L-methionine:zymosterol C-methyltransferase | S-Adenosyl-L-methionine + zymosterol <=> S-Adenosyl-L-homocysteine + Fecosterol + H+ | cytosol | - | B093_RS0107300 or I6L88_RS04600 | -
S-Adenosyl-L-methionine: Cycloartenol Methyltransferase | S-Adenosyl-L-methionine + Cycloartenol <=> 24-Methylenecycloartanol + S-Adenosyl-L-homocysteine + H+ | cytosol | - | B093_RS0107300 or I6L88_RS04600 | -
hydroxycinnamoyl-CoA:anthocyanidin 3,5-diglucoside 5-O-glucoside-6-O-hydroxycinnamoyltransferase | Caffeoyl-CoA + Pelargonidin 3,5-di-beta-D-glucoside <=> CoA + H+ + Pelargonidin 3-glucoside 5-caffeoylglucoside | cytosol | - | B093_RS0104240 | -
hydroxycinnamoyl-CoA:anthocyanidin 3,5-diglucoside 5-O-glucoside-6-O-hydroxycinnamoyltransferase | Caffeoyl-CoA + Delphinidin 3,5-diglucoside <=> CoA + Delphinidin 3-glucoside 5-caffoyl-glucoside + H+ | cytosol | - | B093_RS0104240 | -
hydroxycinnamoyl-CoA:anthocyanidin 3,5-diglucoside 5-O-glucoside-6-O-hydroxycinnamoyltransferase | 4-coumaroyl-CoA(4-) + Pelargonidin 3,5-di-beta-D-glucoside <=> Pelargonidin 3-O-beta-D-glucoside 5-O-(6-coumaroyl-beta-D-glucoside) + CoA | cytosol | - | B093_RS0104240 | -
hydroxycinnamoyl-CoA:anthocyanidin 3,5-diglucoside 5-O-glucoside-6-O-hydroxycinnamoyltransferase | 4-coumaroyl-CoA(4-) + Delphinidin 3,5-diglucoside <=> Delphinidin 3-O-beta-D-glucoside 5-O-(6-coumaroyl-beta-D-glucoside) + CoA | cytosol | - | B093_RS0104240 | -
hydroxycinnamoyl-CoA:anthocyanidin 3,5-diglucoside 5-O-glucoside-6-O-hydroxycinnamoyltransferase | Caffeoyl-CoA + Cyanin <=> Cyanidin 3-glucoside 5-caffeoylglucoside + CoA + H+ | cytosol | - | B093_RS0104240 | -
hydroxycinnamoyl-CoA:anthocyanidin 3,5-diglucoside 5-O-glucoside-6-O-hydroxycinnamoyltransferase | 4-coumaroyl-CoA(4-) + Cyanin <=> Cyanidin 3-O-beta-D-glucoside 5-O-(6-coumaroyl-beta-D-glucoside) + CoA | cytosol | - | B093_RS0104240 | -
(R)-mandelate:NAD+ 2-oxidoreductase | NAD+ + (R)-Mandelate <=> Benzoylformate + H+ + NADH | cytosol | - | B093_RS0107105 or I6L88_RS04405 | -
(R)-(+)-Citronellal:NAD+ Oxidoreductase | H2O + NAD+ + (R)-(+)-Citronellal <=> Citronellate + 2 H+ + NADH | cytosol | - | I6L88_RS04405 or B093_RS0107105 | -
(S)-(-)-Citronellal:NAD+ Oxidoreductase | H2O + NAD+ + (S)-3,7-Dimethyloct-6-enal <=> Citronellate + 2 H+ + NADH | cytosol | - | B093_RS0107105 or I6L88_RS04405 | -
thiomorpholine-3-carboxylate:NADP+ 5,6-oxidoreductase | NADP+ + Thiomorpholine 3-carboxylate <=> 3,4-Dehydrothiomorpholine-3-carboxylate + H+ + NADPH | cytosol | - | I6L88_RS03970 or I6L88_RS03975 or I6L88_RS09460 | -
thiomorpholine-3-carboxylate:NAD+ 5,6-oxidoreductase | NAD+ + Thiomorpholine 3-carboxylate <=> 3,4-Dehydrothiomorpholine-3-carboxylate + H+ + NADH | cytosol | - | I6L88_RS03975 or I6L88_RS09460 or I6L88_RS03970 | -
violaxanthin-neoxanthin isomerase (epoxide-opening) | Violaxanthin <=> Neoxanthin | cytosol | - | I6L88_RS09235 or I6L88_RS05645 or I6L88_RS03910 or B093_RS0101265 | -
violaxanthin-neoxanthin isomerase (epoxide-opening) | 9-cis-Neoxanthin <=> 9-cis-Violaxanthin | cytosol | - | I6L88_RS03910 or I6L88_RS05645 or I6L88_RS09235 or B093_RS0101265 | -